Sulfur metabolism in an organism or community that the file does not name
Subsystem of GCF_001421965 (apachecolab/GEM-Generation-Pipeline), a genome-scale metabolic model of an organism or community that the file does not name. It holds 5 reactions and 5 genes.
The model file names no subsystems; reactions are grouped by the subsystem or pathway that their identifiers have in BiGG, VMH, KEGG or MetaCyc, so a group may be only a fragment of its pathway.

reaction | equation | compartment | EC | gene rule | PMID
APSR: Adenosine 5'-phosphosulfate reductase; | Adenosine 5'-phosphosulfate + Reduced thioredoxin -> AMP + 2 H+ + Sulfite + Oxidized thioredoxin | cytosol | 1.8.4.10 | WP_055995456.1 or WP_055995696.1 or WP_056003298.1 | -
TSULR3e: Thiosulfate Reductase | Oxidized glutathione + Hydrogen sulfide + Sulfite -> 2 Reduced glutathione + Thiosulfate | cytosol | 2.8.1.3 | - | -
APSR2: Adenosine 5  phosphosulfate reductase | Adenosine 5'-phosphosulfate + Glutaredoxin (reduced) -> AMP + Glutaredoxin (oxidized) + 2 H+ + Sulfite | cytosol | - | WP_055994693.1 | -
FDMOtau: FMNH2 dependent monooxygenase | Reduced FMN + O2 + Taurine -> Aminoacetaldehyde + FMN C17H19N4O9P + H2O + H+ + Sulfite | cytosol | - | - | -
ALDD31: Aminoacetaldehyde oxidation | Aminoacetaldehyde + H2O + NAD+ <-> Glycine + 2 H+ + NADH | cytosol | - | WP_055997308.1 | -

Genes: WP_055997308.1, WP_055995456.1, WP_055995696.1, WP_056003298.1, WP_055994693.1